One subsystem of AGORA2 Escherichia coli KTE103, a genome-scale metabolic model of Escherichia coli KTE103, version 2.01: 5 reactions and 6 genes.

reaction | equation | compartment | EC | gene rule | PMID
6-phospho-3-hexuloisomerase | D-arabino-6-Phospho-hex-3-ulose <-> D-Fructose 6-phosphate | cytosol | 5.3.1.27 | A1WQ_RS02335 or WP_001149581.1 | -
alpha,beta-Dihydroxyethyl-TPP:formaldehyde glycolaldehydetransferase | alpha,beta-Dihydroxyethyl-ThDP + formaldehyde <-> glycerone + proton + Thiamine diphosphate | cytosol | - | WP_000006797.1 | -
D-Xylulose-5-phosphate:formaldehyde glycolaldehydetransferase | formaldehyde + D-xylulose 5-phosphate(2-) <-> glycerone + Glyceraldehyde 3-phosphate | cytosol | - | WP_000006797.1 | -
formaldehyde dehydrogenase | hydroxymethylglutathione + Nicotinamide adenine dinucleotide <-> S-formylglutathionate(1-) + proton + Nicotinamide adenine dinucleotide - reduced | cytosol | 1.1.1, 1.1.1.284 | A1WQ_RS19390 or WP_000842102.1 | -
S-(hydroxymethyl)glutathione:NADP+ oxidoreductase | S-(hydroxymethyl)glutathione(1-) + Nicotinamide adenine dinucleotide phosphate <-> S-formylglutathionate(1-) + proton + Nicotinamide adenine dinucleotide phosphate - reduced | cytosol | 1.1.1.284 | WP_000646173.1 or (A1WQ_RS19390 or WP_000842102.1) | -

Subsystem: Methane metabolism